AGORA 1.03 Eubacterium sulci ATCC 35585: Alanine and aspartate metabolism
Organism: Eubacterium sulci ATCC 35585
6 reactions and 7 genes.

reaction | equation | compartment | EC | gene rule | PMID
Alanine glyoxylate aminotransferase (irreversible) | L-alanine + glyoxylate => Glycine + pyruvate | cytosol | 2.6.1.44 | g.216330.CDS.151 and unknown gene | -
Alanine Racemase | L-alanine <=> D-alanine | cytosol | 5.1.1.1 | (g.216330.CDS.719 or g.216330.CDS.1532) or g.216330.CDS.1253 | -
D-alanine--D-alanine ligase (EC 6.3.2.4) | 2 D-alanine + ATP => ADP + D-Alanyl-D-alanine + H+ + phosphate | cytosol | - | unknown gene | -
asparagine synthetase | L-aspartate(1-) + ATP + Ammonium => AMP + L-asparagine + H+ + Diphosphate | cytosol | 6.3.1.1, 6.3.5.4 | g.216330.CDS.77 | -
L-Asparagine Amidohydrolase / Cyanoamino Acid Metabolism / Nitrogen Metabolism Ec:3.5.1.1 Ec:3.5.1.38 | L-asparagine + H2O => L-aspartate(1-) + Ammonium | cytosol | - | g.216330.CDS.1322 | -
Aspartate Transaminase | 2-Oxoglutarate + L-aspartate(1-) <=> L-glutamate(1-) + Oxaloacetate | cytosol | 2.6.1.1 | g.216330.CDS.995 | -

Genes: g.216330.CDS.151, g.216330.CDS.719, g.216330.CDS.1532, g.216330.CDS.1253, g.216330.CDS.77, g.216330.CDS.995, g.216330.CDS.1322